One subsystem of Path2Models BMID000000142727, a genome-scale metabolic model of Streptococcus thermophilus JIM 8232: 41 reactions and 35 genes.
The model assigns no subsystems; reactions are grouped by the KEGG pathway of their KEGG reaction, so a group may be only a fragment of its pathway. Arrows are two-way because the pipeline did not curate directions.

1. D-fructose-1,6-bisphosphate D-glyceraldehyde-3-phosphate-lyase (glycerone-phosphate-forming), EC 4.1.2.13
   D-fructofuranose 1,6-bisphosphate(4-) ⇌ D-glyceraldehyde 3-phosphate + glycerone phosphate  (intracellular)
   Genes: STH8232_2200

2. D-glyceraldehyde-3-phosphate:NAD+ oxidoreductase (phosphorylating), EC 1.2.1.12, 1.2.1.13, 1.2.1.59
   H(+) + NADH(2-) + 3-phosphonato-D-glyceroyl phosphate(4-) ⇌ D-glyceraldehyde 3-phosphate + NAD(+) + phosphate  (intracellular)
   Genes: STH8232_2058

3. D-glyceraldehyde-3-phosphate aldose-ketose-isomerase, EC 5.3.1.1
   glycerone phosphate ⇌ D-glyceraldehyde 3-phosphate  (intracellular)
   Genes: STH8232_0600

4. D-glyceraldehyde-3-phosphate:NADP+ oxidoreductase (phosphorylating), EC 1.2.1.13, 1.2.1.59
   H(+) + 3-phosphonato-D-glyceroyl phosphate(4-) + NADPH ⇌ NADP(+) + D-glyceraldehyde 3-phosphate + phosphate  (intracellular)
   Genes: STH8232_2058

5. Ethanol:NADP+ oxidoreductase, EC 1.1.1.1, 1.1.1.184, 1.1.1.191, 1.1.1.2, 1.1.1.21, 1.1.1.215, 1.1.1.263, 1.1.1.265, 1.1.1.283, 1.1.1.71, 1.1.1.72, 1.1.1.79, 1.1.1.91
   H(+) + NADPH + acetaldehyde ⇌ ethanol + NADP(+)  (intracellular)
   Genes: STH8232_1072 or STH8232_2167 or STH8232_2168 or STH8232_2171

6. ethanol:NAD+ oxidoreductase, EC 1.1.1.1, 1.1.1.6, 1.1.1.71, 1.1.1.78
   H(+) + NADH(2-) + acetaldehyde ⇌ ethanol + NAD(+)  (intracellular)
   Genes: STH8232_1072 or STH8232_2167 or STH8232_2168 or STH8232_2171

7. ethanol:cytochrome c oxidoreductase, EC 1.1.2.8
   2 H(+) + 2 ferrocytochrome c + acetaldehyde ⇌ 2 ferricytochrome c + ethanol  (intracellular)
   Genes: STH8232_1072 or STH8232_2167 or STH8232_2168 or STH8232_2171

8. ethanol:cytochrome c oxidoreductase, EC 1.1.2.7
   2 H(+) + 2 a reduced cytochrome cL + acetaldehyde ⇌ ethanol + 2 Cytochrome cL  (intracellular)
   Genes: STH8232_1072 or STH8232_2167 or STH8232_2168 or STH8232_2171

9. (S)-Lactate:NAD+ oxidoreductase, EC 1.1.1.27
   H(+) + NADH(2-) + pyruvate ⇌ (S)-lactate + NAD(+)  (intracellular)
   Genes: STH8232_0838 or STH8232_1504

10. enzyme N6-(dihydrolipoyl)lysine:NAD+ oxidoreductase, EC 1.8.1.4
   H(+) + NADH(2-) + Enzyme N6-(lipoyl)lysine ⇌ dihydrolipoylprotein + NAD(+)  (intracellular)
   Genes: STH8232_1235 or STH8232_1236 or STH8232_1238 or STH8232_1239

11. acetyl-CoA:enzyme N6-(dihydrolipoyl)lysine S-acetyltransferase, EC 2.3.1.12
   dihydrolipoylprotein + acetyl-CoA(4-) ⇌ CoA + [Dihydrolipoyllysine-residue acetyltransferase] S-acetyldihydrolipoyllysine  (intracellular)
   Genes: STH8232_1236 or STH8232_1235 or STH8232_1238 or STH8232_1239

12. R03270, EC 1.2.4.1
   H(+) + [Dihydrolipoyllysine-residue acetyltransferase] S-acetyldihydrolipoyllysine + Thiamine diphosphate ⇌ 2-Hydroxyethyl-ThPP + Enzyme N6-(lipoyl)lysine  (intracellular)
   Genes: STH8232_1238 or STH8232_1239 or STH8232_1235 or STH8232_1236

13. pyruvate:thiamin diphosphate acetaldehydetransferase (decarboxylating), EC 1.2.4.1, 2.2.1.6, 4.1.1.1
   H(+) + H(+) + pyruvate + Thiamine diphosphate ⇌ CO(2) + 2-Hydroxyethyl-ThPP  (intracellular)
   Genes: STH8232_1238 or STH8232_1239 or STH8232_1123 or STH8232_2156 or STH8232_2157 or STH8232_1235 or STH8232_1236

14. pyruvate:ferredoxin 2-oxidoreductase (CoA-acetylating), EC 1.2.7.-, 1.2.7.1
   H(+) + CO(2) + reduced ferredoxin + acetyl-CoA(4-) ⇌ CoA + oxidized ferredoxin + pyruvate  (intracellular)
   Genes: STH8232_1235 or STH8232_1236 or STH8232_1238 or STH8232_1239 or STH8232_1908

15. ATP:pyruvate 2-O-phosphotransferase, EC 2.7.1.40
   pyruvate + ATP ⇌ H(+) + ADP + phosphoenolpyruvate  (intracellular)
   Genes: STH8232_1401 or STH8232_1108

16. 2-phospho-D-glycerate hydro-lyase (phosphoenolpyruvate-forming), EC 4.2.1.11
   H2O + phosphoenolpyruvate ⇌ 2-phospho-D-glycerate  (intracellular)
   Genes: STH8232_0828

17. 2-Phospho-D-glycerate 2,3-phosphomutase, EC 5.4.2.1, 5.4.2.4
   3-phospho-D-glycerate ⇌ 2-phospho-D-glycerate  (intracellular)
   Genes: STH8232_0165 or STH8232_0184 or STH8232_0885 or STH8232_1264 or STH8232_1411

18. ATP:oxaloacetate carboxy-lyase (transphosphorylating;phosphoenolpyruvate-forming), EC 4.1.1.49
   CO(2) + ADP + phosphoenolpyruvate ⇌ ATP + oxaloacetate  (intracellular)
   Genes: STH8232_0911

19. GTP:oxaloacetate carboxy-lyase (adding GTP;phosphoenolpyruvate-forming), EC 4.1.1.32
   H(+) + oxaloacetate + GTP ⇌ CO(2) + GDP(2-) + phosphoenolpyruvate  (intracellular)
   Genes: STH8232_0911

20. ITP:oxaloacetate carboxy-lyase (adding ITP; phosphoenolpyruvate-forming), EC 4.1.1.32, 4.1.1.49
   H(+) + CO(2) + phosphoenolpyruvate + IDP ⇌ ITP(3-) + oxaloacetate  (intracellular)
   Genes: STH8232_0911

21. ATP:D-fructose-6-phosphate 1-phosphotransferase, EC 2.7.1.11
   H(+) + D-fructofuranose 1,6-bisphosphate(4-) + ADP ⇌ ATP + beta-D-fructofuranose 6-phosphate(2-)  (intracellular)
   Genes: STH8232_1402

22. alpha-D-Glucose 6-phosphate ketol-isomerase, EC 5.3.1.9
   beta-D-fructofuranose 6-phosphate(2-) ⇌ alpha-D-glucose 6-phosphate(2-)  (intracellular)
   Genes: STH8232_0286

23. Protein-N(pai)-phosphohistidine:sugar N(pai)-phosphotransferase, EC 2.7.1.69
   2 H(+) + alpha-D-glucose 6-phosphate(2-) + Protein histidine ⇌ D-glucopyranose + Protein N(pi)-phospho-L-histidine  (intracellular)
   Genes: STH8232_0283 or STH8232_0284

24. Protein-N(pai)-phosphohistidine:sugar N(pai)-phosphotransferase, EC 2.7.1.69
   2 H(+) + arbutin 6-phosphate + Protein histidine ⇌ hydroquinone O-beta-D-glucopyranoside + Protein N(pi)-phospho-L-histidine  (intracellular)
   Genes: STH8232_0284

25. Protein-N(pai)-phosphohistidine:sugar N(pai)-phosphotransferase, EC 2.7.1.69
   2 H(+) + salicin-6-phosphate + Protein histidine ⇌ salicin + Protein N(pi)-phospho-L-histidine  (intracellular)
   Genes: STH8232_0284

26. alpha-D-Glucose 1-phosphate 1,6-phosphomutase, EC 5.4.2.10, 5.4.2.2, 5.4.2.5, 5.4.2.6, 5.4.2.8
   alpha-D-glucose 6-phosphate(2-) ⇌ alpha-D-glucose 1-phosphate(2-)  (intracellular)
   Genes: STH8232_0970

27. alpha-D-Glucose 6-phosphate ketol-isomerase, EC 5.1.3.15, 5.3.1.9
   alpha-D-glucose 6-phosphate(2-) ⇌ beta-D-glucose 6-phosphate(2-)  (intracellular)
   Genes: STH8232_0286

28. D-glucose-6-phosphate aldose-ketose-isomerase, EC 5.3.1.9
   beta-D-fructofuranose 6-phosphate(2-) ⇌ beta-D-glucose 6-phosphate(2-)  (intracellular)
   Genes: STH8232_0286

29. ATP:beta-D-glucose 6-phosphotransferase, EC 2.7.1.1, 2.7.1.2
   H(+) + beta-D-glucose 6-phosphate(2-) + ADP ⇌ beta-D-glucose + ATP  (intracellular)
   Genes: STH8232_0921

30. D-glucose 1-epimerase, EC 5.1.3.3
   beta-D-glucose ⇌ alpha-D-glucose  (intracellular)
   Genes: STH8232_1622

31. ATP:alpha-D-glucose 6-phosphotransferase, EC 2.7.1.1, 2.7.1.2
   H(+) + alpha-D-glucose 6-phosphate(2-) + ADP ⇌ ATP + alpha-D-glucose  (intracellular)
   Genes: STH8232_0921

32. alpha-D-Glucose 6-phosphate phosphohydrolase, EC 3.1.3.9
   H2O + alpha-D-glucose 6-phosphate(2-) ⇌ phosphate + alpha-D-glucose  (intracellular)
   Genes: STH8232_0921

33. Polyphosphate:D-glucose 6-phosphotransferase, EC 2.7.1.63
   an oligophosphate + alpha-D-glucose ⇌ an oligophosphate + alpha-D-glucose 6-phosphate(2-)  (intracellular)
   Genes: STH8232_0921

34. Polyphosphate:D-glucose 6-phosphotransferase, EC 2.7.1.63
   beta-D-glucose + an oligophosphate ⇌ an oligophosphate + beta-D-glucose 6-phosphate(2-)  (intracellular)
   Genes: STH8232_0921

35. Arbutin 6-phosphate glucohydrolase, EC 3.2.1.86
   H2O + arbutin 6-phosphate ⇌ hydroquinone + beta-D-glucose 6-phosphate(2-)  (intracellular)
   Genes: STH8232_1874

36. Salicin 6-phosphate glucohydrolase, EC 3.2.1.86
   H2O + salicin-6-phosphate ⇌ salicyl alcohol + beta-D-glucose 6-phosphate(2-)  (intracellular)
   Genes: STH8232_1874

37. ADP:D-glucose 6-phosphotransferase, EC 2.7.1.147
   H(+) + AMP + beta-D-glucose 6-phosphate(2-) ⇌ beta-D-glucose + ADP  (intracellular)
   Genes: STH8232_0921

38. ADP:D-glucose 6-phosphotransferase, EC 2.7.1.147
   H(+) + AMP + alpha-D-glucose 6-phosphate(2-) ⇌ ADP + alpha-D-glucose  (intracellular)
   Genes: STH8232_0921

39. D-Fructose-1,6-bisphosphate 1-phosphohydrolase, EC 3.1.3.11
   H2O + D-fructofuranose 1,6-bisphosphate(4-) ⇌ beta-D-fructofuranose 6-phosphate(2-) + phosphate  (intracellular)
   Genes: STH8232_1402

40. ADP:D-fructose-6-phosphate 1-phosphotransferase, EC 2.7.1.146
   H(+) + AMP + D-fructofuranose 1,6-bisphosphate(4-) ⇌ ADP + beta-D-fructofuranose 6-phosphate(2-)  (intracellular)
   Genes: STH8232_1402

41. ATP:3-phospho-D-glycerate 1-phosphotransferase, EC 2.7.2.3
   3-phosphonato-D-glyceroyl phosphate(4-) + ADP ⇌ 3-phospho-D-glycerate + ATP  (intracellular)
   Genes: STH8232_2050

Genes: STH8232_2200, STH8232_1072, STH8232_2167, STH8232_2168, STH8232_2171, STH8232_1238, STH8232_1239, STH8232_1123, STH8232_2156, STH8232_2157, STH8232_1235, STH8232_1236, STH8232_0838, STH8232_1504, STH8232_1401, STH8232_1108, STH8232_0828, STH8232_0165, STH8232_0184, STH8232_0885, STH8232_1264, STH8232_1411, STH8232_2058, STH8232_0600, STH8232_1402, STH8232_0283, STH8232_0284, STH8232_0286, STH8232_0970, STH8232_0921, STH8232_1622, STH8232_2050, STH8232_1874, STH8232_1908, STH8232_0911

Subsystem: Glycolysis / Gluconeogenesis